Path2Models BMID000000141500: Phenylalanine, tyrosine and tryptophan biosynthesis
Organism: Enterobacter cloacae (strain SCF1)
31 reactions and 44 genes.
The model assigns no subsystems; reactions are grouped by the KEGG pathway of their KEGG reaction, so a group may be only a fragment of its pathway. Arrows are two-way because the pipeline did not curate directions.

1. L-serine hydro-lyase [adding 1-C-(indol-3-yl)glycerol 3-phosphate; L-tryptophan and glyceraldehyde-3-phosphate-forming] (MNXR5139_i), EC 4.2.1.20
   H2O + D-glyceraldehyde 3-phosphate + L-tryptophan zwitterion <-> L-serine + (1S,2R)-1-C-(indol-3-yl)glycerol 3-phosphate(2-)  (intracellular)
   Genes: Entcl_2526 or Entcl_2527 or MetaCyc_GH9V_2575_MONOMER
   KEGG R02722

2. (1S,2R)-1-C-(indol-3-yl)glycerol 3-phosphate D-glyceraldehyde-3-phosphate-lyase (MNXR5141_i), EC 4.1.2.8, 4.2.1.20
   indole + D-glyceraldehyde 3-phosphate <-> (1S,2R)-1-C-(indol-3-yl)glycerol 3-phosphate(2-)  (intracellular)
   Genes: Entcl_2527 or MetaCyc_GH9V_2575_MONOMER or MetaCyc_GH9V_2576_MONOMER
   KEGG R02340

3. 1-(2-Carboxyphenylamino)-1-deoxy-D-ribulose-5-phosphate carboxy-lyase(cyclizing) (MNXR3091_i), EC 4.1.1.48
   H(+) + 1-(2-carboxylatophenylamino)-1-deoxy-D-ribulose 5-phosphate(3-) <-> CO(2) + H2O + (1S,2R)-1-C-(indol-3-yl)glycerol 3-phosphate(2-)  (intracellular)
   Genes: Entcl_2525 or MetaCyc_GH9V_2574_MONOMER
   KEGG R03508

4. prephenate hydro-lyase (decarboxylating; phenylpyruvate-forming) (MNXR4404_i), EC 1.3.1.12, 4.2.1.51, 4.2.1.91
   H(+) + prephenate <-> CO(2) + H2O + keto-phenylpyruvate  (intracellular)
   Genes: Entcl_1153 or MetaCyc_GH9V_1177_MONOMER
   KEGG R01373

5. L-arogenate hydro-lyase (decarboxylating; L-phenylalanine-forming) (MNXR8552_i), EC 4.2.1.51, 4.2.1.91
   H(+) + L-arogenate(1-) <-> CO(2) + H2O + L-phenylalanine  (intracellular)
   Genes: Entcl_1153
   KEGG R00691

6. Prephenate:NAD+ oxidoreductase(decarboxylating) (MNXR4402_i), EC 1.3.1.12, 1.3.1.43, 1.3.1.52
   prephenate + NAD(+) <-> NADH(2-) + CO(2) + 3-(4-hydroxyphenyl)pyruvate  (intracellular)
   Genes: Entcl_1152
   KEGG R01728

7. L-tyrosine:2-oxoglutarate aminotransferase (MNXR32524_i), EC 2.6.1.1, 2.6.1.5, 2.6.1.57, 2.6.1.9
   2-oxoglutarate + L-tyrosine zwitterion <-> 3-(4-hydroxyphenyl)pyruvate + L-glutamate  (intracellular)
   Genes: Entcl_2857 or Entcl_1672 or Entcl_4116 or MetaCyc_GH9V_4197_MONOMER
   KEGG R00734

8. Prephenate:NADP+ oxidoreductase(decarboxylating) (MNXR4403_i), EC 1.3.1.13, 1.3.1.43
   CO(2) + 3-(4-hydroxyphenyl)pyruvate + NADPH <-> NADP(+) + prephenate  (intracellular)
   Genes: Entcl_1152
   KEGG R01730

9. Shikimate:NADP+ 3-oxidoreductase (MNXR55917_i), EC 1.1.1.25, 1.1.1.282
   H(+) + NADPH + 3-Dehydroshikimate <-> NADP(+) + shikimate  (intracellular)
   Genes: Entcl_0433 or MetaCyc_GH9V_435_MONOMER
   KEGG R02413

10. ATP:shikimate 3-phosphotransferase (MNXR4842_i), EC 2.7.1.71
   H(+) + 3-phosphoshikimate + ADP <-> ATP + shikimate  (intracellular)
   Genes: Entcl_0344 or Entcl_3427 or MetaCyc_GH9V_346_MONOMER or MetaCyc_GH9V_3493_MONOMER
   KEGG R02412

11. Shikimate:pyrroloquinoline-quinone 3-oxidoreductase (MNXR59365_i), EC 1.1.5.8, 1.1.99.25
   3-Dehydroshikimate + pyrroloquinoline quinol(3-) <-> pyrroloquinoline quinone + shikimate  (intracellular)
   Genes: Entcl_0433
   KEGG R02415

12. shikimate:NAD+ 3-oxidoreductase (MNXR56274_i), EC 1.1.1.-, 1.1.1.25, 1.1.1.282
   H(+) + NADH(2-) + 3-Dehydroshikimate <-> shikimate + NAD(+)  (intracellular)
   Genes: Entcl_0433
   KEGG R06847

13. L-phenylalanine:NAD+ oxidoreductase (deaminating) (MNXR7121_i), EC 1.4.1.20, 1.4.1.9
   H2O + NAD(+) + L-phenylalanine <-> H(+) + NADH(2-) + NH4(+) + keto-phenylpyruvate  (intracellular)
   Genes: Entcl_1672 or Entcl_2857 or Entcl_4116
   KEGG R00688

14. chorismate pyruvate-lyase (amino-accepting; anthranilate-forming) (MNXR729_i), EC 4.1.3.27
   H(+) + anthranilate + H2O + pyruvate <-> NH4(+) + chorismate(2-)  (intracellular)
   Genes: Entcl_2523 or Entcl_2524
   KEGG R00985

15. 5-O-(1-Carboxyvinyl)-3-phosphoshikimate phosphate-lyase (chorismate-forming) (MNXR1160_i), EC 4.2.3.5
   chorismate(2-) + phosphate <-> 5-O-(1-carboxylatovinyl)-3-phosphonatoshikimate  (intracellular)
   Genes: Entcl_1396 or MetaCyc_GH9V_1431_MONOMER
   KEGG R01714

16. Phosphoenolpyruvate:3-phosphoshikimate 5-O-(1-carboxyvinyl)-transferase (MNXR4464_i), EC 2.5.1.19
   3-phosphoshikimate + phosphoenolpyruvate <-> 5-O-(1-carboxylatovinyl)-3-phosphonatoshikimate + phosphate  (intracellular)
   Genes: Entcl_2876 or MetaCyc_GH9V_2928_MONOMER
   KEGG R03460

17. Chorismate pyruvate-lyase (amino-accepting) (MNXR32743_i), EC 4.1.3.27
   H(+) + anthranilate + pyruvate + L-glutamate <-> chorismate(2-) + L-glutamine zwitterion  (intracellular)
   Genes: Entcl_2523 or Entcl_2524 or MetaCyc_GH9V_369_MONOMER or MetaCyc_GH9V_2572_MONOMER or MetaCyc_GH9V_4210_MONOMER
   KEGG R00986

18. Chorismate pyruvatemutase (MNXR1159_i), EC 5.4.99.5
   chorismate(2-) <-> prephenate  (intracellular)
   Genes: Entcl_1152 or Entcl_1153 or MetaCyc_GH9V_1177_MONOMER or MetaCyc_GH9V_1176_MONOMER
   KEGG R01715

19. L-arogenate:2-oxoglutarate aminotransferase (MNXR8691_i), EC 2.6.1.57, 2.6.1.78
   oxaloacetate + L-arogenate(1-) <-> L-aspartate(1-) + prephenate  (intracellular)
   Genes: Entcl_4116
   KEGG R01731

20. L-arogenate:2-oxoglutarate aminotransferase (MNXR33976_i), EC 2.6.1.79
   2-oxoglutarate + L-arogenate(1-) <-> prephenate + L-glutamate  (intracellular)
   Genes: Entcl_4116
   KEGG R07276

21. L-Phenylalanine:2-oxoglutarate aminotransferase (MNXR32168_i), EC 2.6.1.1, 2.6.1.24, 2.6.1.42, 2.6.1.5, 2.6.1.57, 2.6.1.58, 2.6.1.60, 2.6.1.7, 2.6.1.9
   2-oxoglutarate + L-phenylalanine <-> keto-phenylpyruvate + L-glutamate  (intracellular)
   Genes: Entcl_4116 or Entcl_1672 or Entcl_2857 or MetaCyc_GH9V_2909_MONOMER or MetaCyc_GH9V_4197_MONOMER
   KEGG R00694

22. L-Phenylalanine:oxygen oxidoreductase (deaminating) (MNXR10200_i), EC 1.4.3.2
   H2O + dioxygen + L-phenylalanine <-> NH4(+) + keto-phenylpyruvate + hydrogen peroxide  (intracellular)
   Genes: Entcl_1672 or Entcl_2857 or Entcl_4116
   KEGG R00689

23. L-Tyrosine:oxygen oxidoreductase (deaminating) (MNXR14134_i), EC 1.4.3.2
   H(+) + H2O + dioxygen + L-tyrosine zwitterion <-> H(+) + NH4(+) + 3-(4-hydroxyphenyl)pyruvate + hydrogen peroxide  (intracellular)
   Genes: Entcl_1672 or Entcl_2857 or Entcl_4116
   KEGG R00729

24. L-tyrosine:pyruvate aminotransferase (MNXR18726_i), EC 2.6.1.58
   pyruvate + L-tyrosine zwitterion <-> 3-(4-hydroxyphenyl)pyruvate + L-alanine zwitterion  (intracellular)
   Genes: Entcl_1672 or Entcl_2857 or Entcl_4116
   KEGG R09254

25. L-phenylalanine:pyruvate aminotransferase (MNXR8072_i), EC 2.6.1.58
   pyruvate + L-phenylalanine <-> keto-phenylpyruvate + L-alanine zwitterion  (intracellular)
   Genes: Entcl_1672 or Entcl_2857 or Entcl_4116
   KEGG R00692

26. L-serine hydro-lyase (adding indole; L-tryptophan-forming) (MNXR5140_i), EC 4.2.1.122, 4.2.1.20
   H2O + L-tryptophan zwitterion <-> indole + L-serine  (intracellular)
   Genes: Entcl_2526 or Entcl_2527 or MetaCyc_GH9V_2575_MONOMER
   KEGG R00674

27. Phosphoenolpyruvate:D-erythrose-4-phosphate C-(1-carboxyvinyl)transferase (phosphate hydrolysing, 2-carboxy-2-oxoethyl-forming) (MNXR1486_i), EC 2.5.1.54, 4.1.2.15
   H2O + D-erythrose 4-phosphate(2-) + phosphoenolpyruvate <-> 7-phospho-2-dehydro-3-deoxy-D-arabino-heptonate + phosphate  (intracellular)
   Genes: Entcl_1151 or Entcl_2108 or Entcl_3076 or MetaCyc_GH9V_629_MONOMER or MetaCyc_GH9V_1270_MONOMER or MetaCyc_GH9V_1637_MONOMER or MetaCyc_GH9V_1175_MONOMER or MetaCyc_GH9V_2154_MONOMER or MetaCyc_GH9V_3128_MONOMER
   KEGG R01826

28. 2-Dehydro-3-deoxy-D-arabino-heptonate 7-phosphate phosphate-lyase (cyclyzing) (MNXR1594_i), EC 4.2.3.4, 4.6.1.3
   (-)-3-dehydroquinate + phosphate <-> 7-phospho-2-dehydro-3-deoxy-D-arabino-heptonate  (intracellular)
   Genes: Entcl_0345 or MetaCyc_GH9V_347_MONOMER
   KEGG R03083

29. N-(5-Phospho-D-ribosyl)anthranilate:pyrophosphate phosphoribosyl-transferase (MNXR55047_i), EC 2.4.2.18
   anthranilate + 5-phosphoribosyl diphosphate <-> diphosphate(3-) + N-(5-phosphonato-beta-D-ribosyl)anthranilate  (intracellular)
   Genes: Entcl_2524 or MetaCyc_GH9V_2573_MONOMER
   KEGG R01073

30. N-(5-Phospho-beta-D-ribosyl)anthranilate ketol-isomerase (MNXR4422_i), EC 5.3.1.24
   N-(5-phosphonato-beta-D-ribosyl)anthranilate <-> 1-(2-carboxylatophenylamino)-1-deoxy-D-ribulose 5-phosphate(3-)  (intracellular)
   Genes: Entcl_2525 or MetaCyc_GH9V_2574_MONOMER
   KEGG R03509

31. 3-Dehydroquinate hydro-lyase (MNXR55233_i), EC 4.2.1.10
   H2O + 3-Dehydroshikimate <-> (-)-3-dehydroquinate  (intracellular)
   Genes: Entcl_0452 or MetaCyc_GH9V_460_MONOMER
   KEGG R03084